One subsystem of Model Exported from COBRA Toolbox (hongzhonglu/yeast_GEM_multi_omics_analysis), a genome-scale metabolic model of Saccharomyces cerevisiae S288C: 52 reactions and 1 gene.

- 1-phosphatidyl-1D-myo-inositol (1-16:0, 2-16:1) (s_3118) <-> 1-phosphatidyl-1D-myo-inositol (1-16:0, 2-16:1) (s_3323) in the cytoplasm. 1-phosphatidyl-1D-myo-inositol (1-16:0, 2-16:1) transport, ER membrane-cell envelope, no gene assigned.
- 1-phosphatidyl-1D-myo-inositol (1-16:1, 2-16:1) (s_3119) <-> 1-phosphatidyl-1D-myo-inositol (1-16:1, 2-16:1) (s_3326) in the cytoplasm. 1-phosphatidyl-1D-myo-inositol (1-16:1, 2-16:1) transport, ER membrane-cell envelope, no gene assigned.
- 1-phosphatidyl-1D-myo-inositol (1-18:0, 2-16:1) (s_3120) <-> 1-phosphatidyl-1D-myo-inositol (1-18:0, 2-16:1) (s_3328) in the cytoplasm. 1-phosphatidyl-1D-myo-inositol (1-18:0, 2-16:1) transport, ER membrane-cell envelope, no gene assigned.
- 1-phosphatidyl-1D-myo-inositol (1-18:1, 2-16:1) (s_3121) <-> 1-phosphatidyl-1D-myo-inositol (1-18:1, 2-16:1) (s_3330) in the cytoplasm. 1-phosphatidyl-1D-myo-inositol (1-18:1, 2-16:1) transport, ER membrane-cell envelope, no gene assigned.
- 1-phosphatidyl-1D-myo-inositol (1-16:0, 2-18:1) (s_3122) <-> 1-phosphatidyl-1D-myo-inositol (1-16:0, 2-18:1) (s_3332) in the cytoplasm. 1-phosphatidyl-1D-myo-inositol (1-16:0, 2-18:1) transport, ER membrane-cell envelope, no gene assigned.
- 1-phosphatidyl-1D-myo-inositol (1-16:1, 2-18:1) (s_3123) <-> 1-phosphatidyl-1D-myo-inositol (1-16:1, 2-18:1) (s_3334) in the cytoplasm. 1-phosphatidyl-1D-myo-inositol (1-16:1, 2-18:1) transport, ER membrane-cell envelope, no gene assigned.
- 1-phosphatidyl-1D-myo-inositol (1-18:0, 2-18:1) (s_3124) <-> 1-phosphatidyl-1D-myo-inositol (1-18:0, 2-18:1) (s_3336) in the cytoplasm. 1-phosphatidyl-1D-myo-inositol (1-18:0, 2-18:1) transport, ER membrane-cell envelope, no gene assigned.
- 1-phosphatidyl-1D-myo-inositol (1-18:1, 2-18:1) (s_3125) <-> 1-phosphatidyl-1D-myo-inositol (1-18:1, 2-18:1) (s_3338) in the cytoplasm. 1-phosphatidyl-1D-myo-inositol (1-18:1, 2-18:1) transport, ER membrane-cell envelope, no gene assigned.
- phosphatidylcholine (1-16:0, 2-16:1) (s_3207) <-> phosphatidylcholine (1-16:0, 2-16:1) (s_3448) in the cytoplasm. phosphatidylcholine (1-16:0, 2-16:1) transport, ER membrane-cell envelope, no gene assigned.
- phosphatidylcholine (1-16:1, 2-16:1) (s_3208) <-> phosphatidylcholine (1-16:1, 2-16:1) (s_3452) in the cytoplasm. phosphatidylcholine (1-16:1, 2-16:1) transport, ER membrane-cell envelope, no gene assigned.
- phosphatidylcholine (1-18:0, 2-16:1) (s_3209) <-> phosphatidylcholine (1-18:0, 2-16:1) (s_3454) in the cytoplasm. phosphatidylcholine (1-18:0, 2-16:1) transport, ER membrane-cell envelope, no gene assigned.
- phosphatidylcholine (1-18:1, 2-16:1) (s_3210) <-> phosphatidylcholine (1-18:1, 2-16:1) (s_3456) in the cytoplasm. phosphatidylcholine (1-18:1, 2-16:1) transport, ER membrane-cell envelope, no gene assigned.
- phosphatidylcholine (1-16:0, 2-18:1) (s_3211) <-> phosphatidylcholine (1-16:0, 2-18:1) (s_3458) in the cytoplasm. phosphatidylcholine (1-16:0, 2-18:1) transport, ER membrane-cell envelope, no gene assigned.
- phosphatidylcholine (1-16:1, 2-18:1) (s_3212) <-> phosphatidylcholine (1-16:1, 2-18:1) (s_3460) in the cytoplasm. phosphatidylcholine (1-16:1, 2-18:1) transport, ER membrane-cell envelope, no gene assigned.
- phosphatidylcholine (1-18:0, 2-18:1) (s_3213) <-> phosphatidylcholine (1-18:0, 2-18:1) (s_3461) in the cytoplasm. phosphatidylcholine (1-18:0, 2-18:1) transport, ER membrane-cell envelope, no gene assigned.
- phosphatidylcholine (1-18:1, 2-18:1) (s_3214) <-> phosphatidylcholine (1-18:1, 2-18:1) (s_3462) in the cytoplasm. phosphatidylcholine (1-18:1, 2-18:1) transport, ER membrane-cell envelope, no gene assigned.
- phosphatidyl-L-serine (1-16:0, 2-16:1) (s_3109) <-> phosphatidyl-L-serine (1-16:0, 2-16:1) (s_3478) in the cytoplasm. phosphatidyl-L-serine (1-16:0, 2-16:1) transport, ER membrane-cell envelope, encoded by NEO1 [YIL048W].
- phosphatidyl-L-serine (1-16:1, 2-16:1) (s_3110) <-> phosphatidyl-L-serine (1-16:1, 2-16:1) (s_3480) in the cytoplasm. phosphatidyl-L-serine (1-16:1, 2-16:1) transport, ER membrane-cell envelope, encoded by NEO1 [YIL048W].
- phosphatidyl-L-serine (1-18:0, 2-16:1) (s_3111) <-> phosphatidyl-L-serine (1-18:0, 2-16:1) (s_3482) in the cytoplasm. phosphatidyl-L-serine (1-18:0, 2-16:1) transport, ER membrane-cell envelope, encoded by NEO1 [YIL048W].
- phosphatidyl-L-serine (1-18:1, 2-16:1) (s_3112) <-> phosphatidyl-L-serine (1-18:1, 2-16:1) (s_3484) in the cytoplasm. phosphatidyl-L-serine (1-18:1, 2-16:1) transport, ER membrane-cell envelope, encoded by NEO1 [YIL048W].
- phosphatidyl-L-serine (1-16:0, 2-18:1) (s_3113) <-> phosphatidyl-L-serine (1-16:0, 2-18:1) (s_3486) in the cytoplasm. phosphatidyl-L-serine (1-16:0, 2-18:1) transport, ER membrane-cell envelope, encoded by NEO1 [YIL048W].
- phosphatidyl-L-serine (1-16:1, 2-18:1) (s_3114) <-> phosphatidyl-L-serine (1-16:1, 2-18:1) (s_3487) in the cytoplasm. phosphatidyl-L-serine (1-16:1, 2-18:1) transport, ER membrane-cell envelope, encoded by NEO1 [YIL048W].
- phosphatidyl-L-serine (1-18:0, 2-18:1) (s_3115) <-> phosphatidyl-L-serine (1-18:0, 2-18:1) (s_3488) in the cytoplasm. phosphatidyl-L-serine (1-18:0, 2-18:1) transport, ER membrane-cell envelope, encoded by NEO1 [YIL048W].
- phosphatidyl-L-serine (1-18:1, 2-18:1) (s_3116) <-> phosphatidyl-L-serine (1-18:1, 2-18:1) (s_3489) in the cytoplasm. phosphatidyl-L-serine (1-18:1, 2-18:1) transport, ER membrane-cell envelope, encoded by NEO1 [YIL048W].
- lignoceric acid (s_2864) <-> lignoceric acid (s_2869) in the cytoplasm. lignoceric acid transport, cell envelope-ER membrane, no gene assigned.
- cerotic acid (s_2866) <-> cerotic acid (s_2870) in the cytoplasm. cerotic acid transport, cell envelope-ER membrane, no gene assigned.
- phosphatidate (1-16:0, 2-16:1) (s_3527) <-> phosphatidate (1-16:0, 2-16:1) (s_2954) in the cytoplasm. phosphatidate (1-16:0, 2-16:1) transport, cell envelope-ER membrane, no gene assigned.
- phosphatidate (1-16:1, 2-16:1) (s_3528) <-> phosphatidate (1-16:1, 2-16:1) (s_2956) in the cytoplasm. phosphatidate (1-16:1, 2-16:1) transport, cell envelope-ER membrane, no gene assigned.
- phosphatidate (1-18:0, 2-16:1) (s_3529) <-> phosphatidate (1-18:0, 2-16:1) (s_2958) in the cytoplasm. phosphatidate (1-18:0, 2-16:1) transport, cell envelope-ER membrane, no gene assigned.
- phosphatidate (1-18:1, 2-16:1) (s_3530) <-> phosphatidate (1-18:1, 2-16:1) (s_2960) in the cytoplasm. phosphatidate (1-18:1, 2-16:1) transport, cell envelope-ER membrane, no gene assigned.
- phosphatidate (1-16:0, 2-18:1) (s_3531) <-> phosphatidate (1-16:0, 2-18:1) (s_2955) in the cytoplasm. phosphatidate (1-16:0, 2-18:1) transport, cell envelope-ER membrane, no gene assigned.
- phosphatidate (1-16:1, 2-18:1) (s_3532) <-> phosphatidate (1-16:1, 2-18:1) (s_2957) in the cytoplasm. phosphatidate (1-16:1, 2-18:1) transport, cell envelope-ER membrane, no gene assigned.
- phosphatidate (1-18:0, 2-18:1) (s_3533) <-> phosphatidate (1-18:0, 2-18:1) (s_2959) in the cytoplasm. phosphatidate (1-18:0, 2-18:1) transport, cell envelope-ER membrane, no gene assigned.
- phosphatidate (1-18:1, 2-18:1) (s_3534) <-> phosphatidate (1-18:1, 2-18:1) (s_2961) in the cytoplasm. phosphatidate (1-18:1, 2-18:1) transport, cell envelope-ER membrane, no gene assigned.
- 1-phosphatidyl-1D-myo-inositol 4-phosphate (1-16:0, 2-16:1) (s_3325) <-> 1-phosphatidyl-1D-myo-inositol 4-phosphate (1-16:0, 2-16:1) (s_3584) in the cytoplasm. 1-phosphatidyl-1D-myo-inositol 4-phosphate (1-16:0, 2-16:1) transport, cell envelope-ER membrane, no gene assigned.
- 1-phosphatidyl-1D-myo-inositol 4-phosphate (1-16:1, 2-16:1) (s_3327) <-> 1-phosphatidyl-1D-myo-inositol 4-phosphate (1-16:1, 2-16:1) (s_3585) in the cytoplasm. 1-phosphatidyl-1D-myo-inositol 4-phosphate (1-16:1, 2-16:1) transport, cell envelope-ER membrane, no gene assigned.
- 1-phosphatidyl-1D-myo-inositol 4-phosphate (1-18:0, 2-16:1) (s_3329) <-> 1-phosphatidyl-1D-myo-inositol 4-phosphate (1-18:0, 2-16:1) (s_3586) in the cytoplasm. 1-phosphatidyl-1D-myo-inositol 4-phosphate (1-18:0, 2-16:1) transport, cell envelope-ER membrane, no gene assigned.
- 1-phosphatidyl-1D-myo-inositol 4-phosphate (1-18:1, 2-16:1) (s_3331) <-> 1-phosphatidyl-1D-myo-inositol 4-phosphate (1-18:1, 2-16:1) (s_3587) in the cytoplasm. 1-phosphatidyl-1D-myo-inositol 4-phosphate (1-18:1, 2-16:1) transport, cell envelope-ER membrane, no gene assigned.
- 1-phosphatidyl-1D-myo-inositol 4-phosphate (1-16:0, 2-18:1) (s_3333) <-> 1-phosphatidyl-1D-myo-inositol 4-phosphate (1-16:0, 2-18:1) (s_3588) in the cytoplasm. 1-phosphatidyl-1D-myo-inositol 4-phosphate (1-16:0, 2-18:1) transport, cell envelope-ER membrane, no gene assigned.
- 1-phosphatidyl-1D-myo-inositol 4-phosphate (1-16:1, 2-18:1) (s_3335) <-> 1-phosphatidyl-1D-myo-inositol 4-phosphate (1-16:1, 2-18:1) (s_3589) in the cytoplasm. 1-phosphatidyl-1D-myo-inositol 4-phosphate (1-16:1, 2-18:1) transport, cell envelope-ER membrane, no gene assigned.
- 1-phosphatidyl-1D-myo-inositol 4-phosphate (1-18:0, 2-18:1) (s_3337) <-> 1-phosphatidyl-1D-myo-inositol 4-phosphate (1-18:0, 2-18:1) (s_3590) in the cytoplasm. 1-phosphatidyl-1D-myo-inositol 4-phosphate (1-18:0, 2-18:1) transport, cell envelope-ER membrane, no gene assigned.
- 1-phosphatidyl-1D-myo-inositol 4-phosphate (1-18:1, 2-18:1) (s_3339) <-> 1-phosphatidyl-1D-myo-inositol 4-phosphate (1-18:1, 2-18:1) (s_3591) in the cytoplasm. 1-phosphatidyl-1D-myo-inositol 4-phosphate (1-18:1, 2-18:1) transport, cell envelope-ER membrane, no gene assigned.
- 1-phosphatidyl-1D-myo-inositol 4,5-bisphosphate (1-16:0, 2-16:1) (s_3408) <-> 1-phosphatidyl-1D-myo-inositol 4,5-bisphosphate (1-16:0, 2-16:1) (s_3608) in the cytoplasm. 1-phosphatidyl-1D-myo-inositol 4,5-bisphosphate (1-16:0, 2-16:1) transport, cell envelope-ER membrane, no gene assigned.
- 1-phosphatidyl-1D-myo-inositol 4,5-bisphosphate (1-16:1, 2-16:1) (s_3409) <-> 1-phosphatidyl-1D-myo-inositol 4,5-bisphosphate (1-16:1, 2-16:1) (s_3609) in the cytoplasm. 1-phosphatidyl-1D-myo-inositol 4,5-bisphosphate (1-16:1, 2-16:1) transport, cell envelope-ER membrane, no gene assigned.
- 1-phosphatidyl-1D-myo-inositol 4,5-bisphosphate (1-18:0, 2-16:1) (s_3410) <-> 1-phosphatidyl-1D-myo-inositol 4,5-bisphosphate (1-18:0, 2-16:1) (s_3610) in the cytoplasm. 1-phosphatidyl-1D-myo-inositol 4,5-bisphosphate (1-18:0, 2-16:1) transport, cell envelope-ER membrane, no gene assigned.
- 1-phosphatidyl-1D-myo-inositol 4,5-bisphosphate (1-18:1, 2-16:1) (s_3411) <-> 1-phosphatidyl-1D-myo-inositol 4,5-bisphosphate (1-18:1, 2-16:1) (s_3611) in the cytoplasm. 1-phosphatidyl-1D-myo-inositol 4,5-bisphosphate (1-18:1, 2-16:1) transport, cell envelope-ER membrane, no gene assigned.
- 1-phosphatidyl-1D-myo-inositol 4,5-bisphosphate (1-16:0, 2-18:1) (s_3412) <-> 1-phosphatidyl-1D-myo-inositol 4,5-bisphosphate (1-16:0, 2-18:1) (s_3612) in the cytoplasm. 1-phosphatidyl-1D-myo-inositol 4,5-bisphosphate (1-16:0, 2-18:1) transport, cell envelope-ER membrane, no gene assigned.
- 1-phosphatidyl-1D-myo-inositol 4,5-bisphosphate (1-16:1, 2-18:1) (s_3413) <-> 1-phosphatidyl-1D-myo-inositol 4,5-bisphosphate (1-16:1, 2-18:1) (s_3613) in the cytoplasm. 1-phosphatidyl-1D-myo-inositol 4,5-bisphosphate (1-16:1, 2-18:1) transport, cell envelope-ER membrane, no gene assigned.
- 1-phosphatidyl-1D-myo-inositol 4,5-bisphosphate (1-18:0, 2-18:1) (s_3414) <-> 1-phosphatidyl-1D-myo-inositol 4,5-bisphosphate (1-18:0, 2-18:1) (s_3614) in the cytoplasm. 1-phosphatidyl-1D-myo-inositol 4,5-bisphosphate (1-18:0, 2-18:1) transport, cell envelope-ER membrane, no gene assigned.
- 1-phosphatidyl-1D-myo-inositol 4,5-bisphosphate (1-18:1, 2-18:1) (s_3415) <-> 1-phosphatidyl-1D-myo-inositol 4,5-bisphosphate (1-18:1, 2-18:1) (s_3615) in the cytoplasm. 1-phosphatidyl-1D-myo-inositol 4,5-bisphosphate (1-18:1, 2-18:1) transport, cell envelope-ER membrane, no gene assigned.
- zymosteryl palmitoleate (s_3446) <-> zymosteryl palmitoleate (s_3669) in the cytoplasm. zymosteryl palmitoleate transport, ER membrane-cell envelope, no gene assigned.
- zymosteryl oleate (s_3445) <-> zymosteryl oleate (s_3670) in the cytoplasm. zymosteryl oleate transport, ER membrane-cell envelope, no gene assigned.

Subsystem: Transport [ce, erm]